# Cardiolipin Biosynthesis CL(10:0/15:0/i-18:0/23:0) (SMP0599936)

Organism: Rattus norvegicus
Category: Metabolite Pathway / Metabolic
Propagated by homology from SMP0178076

## Summary
Cardiolipin (CL) is an important component of the inner mitochondrial membrane where it constitutes about 20% of the total lipid composition. It is essential for the optimal function of numerous enzymes that are involved in mitochondrial energy metabolism (Wikipedia). Cardiolipin biosynthesis occurs mainly in the mitochondria, but there also exists an alternative synthesis route for CDP-diacylglycerol that takes place in the endoplasmic reticulum. This second route may supplement this pathway. All membrane-localized enzymes are coloured dark green in the image. First, dihydroxyacetone phosphate (or glycerone phosphate) from glycolysis is used by the cytosolic enzyme glycerol-3-phosphate dehydrogenase [NAD(+)] to synthesize sn-glycerol 3-phosphate. Second, the mitochondrial outer membrane enzyme glycerol-3-phosphate acyltransferase esterifies an acyl-group to the sn-1 position of sn-glycerol 3-phosphate to form 1-acyl-sn-glycerol 3-phosphate (lysophosphatidic acid or LPA). Third, the enzyme 1-acyl-sn-glycerol-3-phosphate acyltransferase converts LPA into phosphatidic acid (PA or 1,2-diacyl-sn-glycerol 3-phosphate) by esterifying an acyl-group to the sn-2 position of the glycerol backbone. PA is then transferred to the inner mitochondrial membrane to continue cardiolipin synthesis. Fourth, magnesium-dependent phosphatidate cytidylyltransferase catalyzes the conversion of PA into CDP-diacylglycerol. Fifth, CDP-diacylglycerol--glycerol-3-phosphate 3-phosphatidyltransferase synthesizes phosphatidylglycerophosphate (PGP). Sixth, phosphatidylglycerophosphatase and protein-tyrosine phosphatase dephosphorylates PGP to form phosphatidylglycerol (PG). Last, cardiolipin synthase catalyzes the synthesis of cardiolipin by transferring a phosphatidyl group from a second CDP-diacylglycerol to PG. It requires a divalent metal cation cofactor.

## References
PMID 15057822, PMID 22673903, PMID 15489334, PMID 15632090